COA SYNTHESIS in Intestinibacter bartlettii DSM 16795
Subsystem of Clostridium bartlettii DSM 16795 (cgj-tang/MAMBO_MCMC_run), a genome-scale metabolic model of Intestinibacter bartlettii DSM 16795. It holds 3 reactions and 4 genes.
The model file names no subsystems; reactions are grouped by the subsystem or pathway that their identifiers have in BiGG, VMH, KEGG or MetaCyc, so a group may be only a fragment of its pathway.

1. 2 dehydropantoate 2 reductase (DPRr), EC 1.1.1.169
   2-Dehydropantoate + H+ + NADPH <=> NADP+ + (R)-Pantoate  (cytosol)
   Genes: 0000000.0.peg.1349 [g214] or 0000000.0.peg.1547 [g1]

2. Phosphopantetheine adenylyltransferase (EC 2.7.7.3) (PTPAT)
   ATP + H+ + Pantetheine 4'-phosphate => Dephospho-CoA + Diphosphate  (cytosol)
   Genes: 0000000.0.peg.2165 [g493]

3. (R)-4-Phosphopantothenate:L-cysteine ligase EC:6.3.2.5 (r0671)
   D-4'-Phosphopantothenate + CTP + L-cysteine => N-((R)-4-Phosphopantothenoyl)-L-cysteine + CMP + H+ + Diphosphate  (cytosol)
   Genes: 0000000.0.peg.1340 [g476]